Automatically generated from KEGG database (eljungqvist/eciGEL): genome-scale metabolic model of an organism or community that the file does not name
File iGEL629.xml in the GitHub repository eljungqvist/eciGEL.
This file was generated using the exportModel function in RAVEN Toolbox 2 and OutputSBML in libSBML

The model has 1262 reactions, 1315 metabolites and 625 genes. Metabolites by compartment: cytosol 1290, extracellular 25.

Subsystems (reactions, genes):
- Reactions with no subsystem: 123, 162
- Purine metabolism: 64, 39
- Pyrimidine metabolism: 62, 30
- Exchange and demand reactions: 53, 0
- Fatty acid biosynthesis: 38, 14
- Porphyrin and chlorophyll metabolism: 36, 29
- Cysteine and methionine metabolism: 29, 22
- Arginine and proline metabolism: 27, 17
- Amino sugar and nucleotide sugar metabolism: 19, 12
- Terpenoid backbone biosynthesis: 19, 10
- Nicotinate and nicotinamide metabolism: 18, 16
- Phenylalanine, tyrosine and tryptophan biosynthesis: 18, 18
- Fatty acid elongation, Fatty acid degradation: 18, 6
- Glyoxylate and dicarboxylate metabolism: 17, 25
- Folate biosynthesis: 17, 17
- Valine, leucine and isoleucine degradation: 17, 20
- Biotin metabolism: 16, 11
- Tyrosine metabolism: 16, 7
- Galactose metabolism: 15, 11
- Thiamine metabolism: 14, 10
- Methane metabolism: 13, 12
- Histidine metabolism: 13, 13
- Benzoate degradation: 13, 13
- Propanoate metabolism: 12, 16
- Pentose phosphate pathway: 12, 9
- Drug metabolism - other enzymes: 12, 8
- Riboflavin metabolism: 11, 9
- Pantothenate and CoA biosynthesis: 11, 8
- Glycine, serine and threonine metabolism: 11, 12
- Valine, leucine and isoleucine biosynthesis: 11, 8
- Butanoate metabolism: 10, 7
- Sulfur metabolism: 10, 11
- Geraniol degradation: 10, 8
- Starch and sucrose metabolism: 9, 9
- Lysine biosynthesis: 9, 9
- Fructose and mannose metabolism: 9, 6
- Aminobenzoate degradation: 9, 8
- Selenocompound metabolism: 9, 8
- Fatty acid degradation: 8, 6
- Pentose and glucuronate interconversions: 8, 7
- Polyketide sugar unit biosynthesis: 8, 6
- Ubiquinone and other terpenoid-quinone biosynthesis: 8, 7
- Lysine degradation: 7, 4
- Toluene degradation: 7, 6
- Arginine biosynthesis: 6, 6
- Inositol phosphate metabolism: 6, 5
- Phenylalanine metabolism: 6, 6
- Phenylpropanoid biosynthesis: 6, 2
- Steroid hormone biosynthesis: 6, 1
- Peptidoglycan biosynthesis: 6, 5
- Xylene degradation: 6, 2
- Glucosinolate biosynthesis: 6, 1
- Biosynthesis of secondary metabolites - other antibiotics: 6, 6
- Pyruvate metabolism: 5, 5
- Alanine, aspartate and glutamate metabolism: 5, 4
- Glycerolipid metabolism: 5, 5
- Glycerophospholipid metabolism: 5, 5
- Vitamin B6 metabolism: 5, 7
- Tryptophan metabolism: 5, 4
- Cyanoamino acid metabolism: 5, 1
- Chloroalkane and chloroalkene degradation: 5, 4
- Biosynthesis of type II polyketide backbone: 5, 1
- Drug metabolism - cytochrome P450: 5, 2
- Glutathione metabolism: 4, 6
- Valine, leucine and isoleucine biosynthesis, C5-Branched dibasic acid metabolism: 4, 4
- One carbon pool by folate: 4, 4
- Phosphonate and phosphinate metabolism: 4, 3
- Biosynthesis of secondary metabolites - unclassified: 4, 2
- Steroid degradation: 4, 3
- Nitrogen metabolism: 3, 5
- Ascorbate and aldarate metabolism: 3, 3
- Arginine and proline metabolism, Carbapenem biosynthesis: 3, 2
- D-Glutamine and D-glutamate metabolism: 3, 5
- Pentose and glucuronate interconversions, Ascorbate and aldarate metabolism: 3, 3
- Galactose metabolism, Amino sugar and nucleotide sugar metabolism: 3, 4
- Valine, leucine and isoleucine degradation, Glyoxylate and dicarboxylate metabolism, Propanoate metabolism, Carbon fixation pathways in prokaryotes: 3, 7
- Fructose and mannose metabolism, Amino sugar and nucleotide sugar metabolism: 3, 4
- Cysteine and methionine metabolism, Sulfur metabolism: 3, 5
- beta-Alanine metabolism, Propanoate metabolism: 3, 3
- One carbon pool by folate, Carbon fixation pathways in prokaryotes: 3, 1
- Carbon fixation in photosynthetic organisms: 3, 3
- Purine metabolism, Alanine, aspartate and glutamate metabolism: 3, 3
- Toluene degradation, Aminobenzoate degradation: 3, 2
- Benzoate degradation, Aminobenzoate degradation: 3, 2
- Caprolactam degradation: 3, 3
- Monobactam biosynthesis, Lysine biosynthesis: 3, 3
- alpha-Linolenic acid metabolism: 3, 2
- Biosynthesis of type II polyketide products: 3, 1
- Taurine and hypotaurine metabolism, Pyruvate metabolism, Methane metabolism, Carbon fixation pathways in prokaryotes: 2, 3
- Citrate cycle (TCA cycle), Pyruvate metabolism, Carbon fixation pathways in prokaryotes: 2, 2
- D-Alanine metabolism: 2, 2
- Tropane, piperidine and pyridine alkaloid biosynthesis: 2, 2
- beta-Alanine metabolism, Pantothenate and CoA biosynthesis: 2, 2
- Glyoxylate and dicarboxylate metabolism, Methane metabolism: 2, 3
- Pyrimidine metabolism, Alanine, aspartate and glutamate metabolism: 2, 4
- Amino sugar and nucleotide sugar metabolism, Peptidoglycan biosynthesis: 2, 3
- Glycolysis / Gluconeogenesis, Pyruvate metabolism: 2, 3
- Glycolysis / Gluconeogenesis: 2, 5
- Methane metabolism, Carbon fixation in photosynthetic organisms: 2, 2
- One carbon pool by folate, Folate biosynthesis: 2, 1
- Glycine, serine and threonine metabolism, Cysteine and methionine metabolism: 2, 2
- Pentose phosphate pathway, Purine metabolism: 2, 5
- Pentose phosphate pathway, Carbon fixation in photosynthetic organisms: 2, 2
- Glycolysis / Gluconeogenesis, Carbon fixation in photosynthetic organisms: 2, 2
- Arginine biosynthesis, Alanine, aspartate and glutamate metabolism: 2, 2
- Valine, leucine and isoleucine degradation, Valine, leucine and isoleucine biosynthesis: 2, 1
- Valine, leucine and isoleucine degradation, Valine, leucine and isoleucine biosynthesis, Glucosinolate biosynthesis: 2, 1
- Fatty acid degradation, Butanoate metabolism: 2, 4
- Streptomycin biosynthesis, Inositol phosphate metabolism: 2, 2
- Citrate cycle (TCA cycle), Glyoxylate and dicarboxylate metabolism, Carbon fixation pathways in prokaryotes: 2, 1
- Biosynthesis of siderophore group nonribosomal peptides: 2, 3
- Glycine, serine and threonine metabolism, Cysteine and methionine metabolism, Methane metabolism: 2, 2
- Pentose phosphate pathway, Glutathione metabolism: 2, 3
- Alanine, aspartate and glutamate metabolism, Butanoate metabolism: 2, 2
- Taurine and hypotaurine metabolism: 2, 2
- Glycine, serine and threonine metabolism, Cysteine and methionine metabolism, Lysine biosynthesis: 2, 2
- Phenylalanine metabolism, Styrene degradation: 2, 3
- D-Glutamine and D-glutamate metabolism, Peptidoglycan biosynthesis: 2, 2
- Lysine biosynthesis, Peptidoglycan biosynthesis: 2, 1
- Furfural degradation: 2, 2
- Purine metabolism, One carbon pool by folate: 2, 2
- Chlorocyclohexane and chlorobenzene degradation: 2, 2
- Naphthalene degradation: 2, 3
- Phenylalanine metabolism, Caprolactam degradation: 2, 3
- Metabolism of xenobiotics by cytochrome P450: 2, 2
- Nitrotoluene degradation: 2, 2
- Primary bile acid biosynthesis: 2, 1
- Carbon fixation pathways in prokaryotes: 2, 2
- Butanoate metabolism, Carbon fixation pathways in prokaryotes: 2, 2
- Monoterpenoid biosynthesis: 2, 2
- Biosynthesis of secondary metabolites - other antibiotics, Biosynthesis of secondary metabolites - unclassified: 2, 2
- Exchange: 2, 0
- Alanine, aspartate and glutamate metabolism, Nitrogen metabolism: 1, 2
- Arginine biosynthesis, Purine metabolism, Atrazine degradation: 1, 3
- Pyruvate metabolism, Methane metabolism, Carbon fixation pathways in prokaryotes: 1, 1
- Glycolysis / Gluconeogenesis, Purine metabolism, Pyruvate metabolism: 1, 1
- Pyruvate metabolism, Carbon fixation in photosynthetic organisms, Carbon fixation pathways in prokaryotes: 1, 1
- Pyruvate metabolism, Carbon fixation in photosynthetic organisms: 1, 2
- Valine, leucine and isoleucine biosynthesis, Butanoate metabolism, C5-Branched dibasic acid metabolism, Pantothenate and CoA biosynthesis: 1, 2
- Phenylalanine metabolism, Benzoate degradation, Pyruvate metabolism, Dioxin degradation, Xylene degradation: 1, 1
- Fatty acid degradation, Synthesis and degradation of ketone bodies, Valine, leucine and isoleucine degradation, Lysine degradation, Benzoate degradation, Tryptophan metabolism, Pyruvate metabolism, Glyoxylate and dicarboxylate metabolism, Propanoate metabolism, Butanoate metabolism, Carbon fixation pathways in prokaryotes, Terpenoid backbone biosynthesis: 1, 4
- Arginine biosynthesis, Alanine, aspartate and glutamate metabolism, D-Glutamine and D-glutamate metabolism, Nitrogen metabolism: 1, 1
- Arginine biosynthesis, Alanine, aspartate and glutamate metabolism, Glyoxylate and dicarboxylate metabolism, Nitrogen metabolism: 1, 2
- Arginine biosynthesis, Alanine, aspartate and glutamate metabolism, D-Glutamine and D-glutamate metabolism: 1, 2
- Lysine biosynthesis, Pyruvate metabolism: 1, 1
- Pentose and glucuronate interconversions, Ascorbate and aldarate metabolism, Amino sugar and nucleotide sugar metabolism: 1, 2
- Pyrimidine metabolism, Starch and sucrose metabolism: 1, 1
- Pentose and glucuronate interconversions, Galactose metabolism, Starch and sucrose metabolism, Amino sugar and nucleotide sugar metabolism, Glycerolipid metabolism: 1, 2
- Starch and sucrose metabolism, Streptomycin biosynthesis, Neomycin, kanamycin and gentamicin biosynthesis: 1, 2
- Glycolysis / Gluconeogenesis, Citrate cycle (TCA cycle), Pyruvate metabolism, Carbon fixation in photosynthetic organisms: 1, 1
- Citrate cycle (TCA cycle), Pyruvate metabolism, Glyoxylate and dicarboxylate metabolism, Methane metabolism, Carbon fixation in photosynthetic organisms, Carbon fixation pathways in prokaryotes: 1, 2
- Citrate cycle (TCA cycle), Glyoxylate and dicarboxylate metabolism: 1, 1
- Arginine biosynthesis, Alanine, aspartate and glutamate metabolism, Carbon fixation in photosynthetic organisms: 1, 2
- Alanine, aspartate and glutamate metabolism, Taurine and hypotaurine metabolism: 1, 2
- Citrate cycle (TCA cycle), Propanoate metabolism, Carbon fixation pathways in prokaryotes: 1, 2
- Riboflavin metabolism, Folate biosynthesis: 1, 1
- Lysine degradation, Tropane, piperidine and pyridine alkaloid biosynthesis: 1, 1
- Pyruvate metabolism, Glyoxylate and dicarboxylate metabolism: 1, 1
- Glycine, serine and threonine metabolism, Monobactam biosynthesis, Cysteine and methionine metabolism, Lysine biosynthesis: 1, 2
- Alanine, aspartate and glutamate metabolism, Cyanoamino acid metabolism: 1, 2
- Purine metabolism, Sulfur metabolism: 1, 1
- Purine metabolism, Monobactam biosynthesis, Sulfur metabolism: 1, 2
- Arginine biosynthesis, Arginine and proline metabolism: 1, 1
- Glycine, serine and threonine metabolism, Methane metabolism: 1, 1
- Cysteine and methionine metabolism, Sulfur metabolism, Biosynthesis of secondary metabolites - other antibiotics: 1, 2
- Chloroalkane and chloroalkene degradation, Methane metabolism: 1, 1
- Glycolysis / Gluconeogenesis, Methane metabolism: 1, 1
- Phenylalanine metabolism, Phenylalanine, tyrosine and tryptophan biosynthesis: 1, 1
- Phenylalanine metabolism, Phenylalanine, tyrosine and tryptophan biosynthesis, Tropane, piperidine and pyridine alkaloid biosynthesis: 1, 3
- beta-Alanine metabolism, Inositol phosphate metabolism, Propanoate metabolism: 1, 1
- Alanine, aspartate and glutamate metabolism, Arginine and proline metabolism: 1, 1
- Alanine, aspartate and glutamate metabolism, Tyrosine metabolism, Butanoate metabolism, Nicotinate and nicotinamide metabolism: 1, 1
- Ubiquinone and other terpenoid-quinone biosynthesis, Tyrosine metabolism, Phenylalanine, tyrosine and tryptophan biosynthesis, Novobiocin biosynthesis, Isoquinoline alkaloid biosynthesis: 1, 3
- Fatty acid biosynthesis, Aflatoxin biosynthesis, Pyruvate metabolism, Propanoate metabolism, Carbon fixation pathways in prokaryotes: 1, 6
- Alanine, aspartate and glutamate metabolism, Amino sugar and nucleotide sugar metabolism: 1, 1
- Arginine biosynthesis, Atrazine degradation: 1, 1
- Galactose metabolism, Starch and sucrose metabolism: 1, 2
- Phenylalanine metabolism, Benzoate degradation: 1, 4
- Glycine, serine and threonine metabolism, Porphyrin and chlorophyll metabolism: 1, 1
- beta-Alanine metabolism: 1, 1
- Pyrimidine metabolism, beta-Alanine metabolism, Pantothenate and CoA biosynthesis: 1, 1
- Propanoate metabolism, Carbon fixation pathways in prokaryotes: 1, 1
- Glycine, serine and threonine metabolism, Cyanoamino acid metabolism, Glyoxylate and dicarboxylate metabolism, One carbon pool by folate, Methane metabolism: 1, 1
- Cysteine and methionine metabolism, One carbon pool by folate: 1, 1
- Starch and sucrose metabolism, Amino sugar and nucleotide sugar metabolism: 1, 2
- Phenazine biosynthesis, Aminobenzoate degradation, Biosynthesis of secondary metabolites - other antibiotics: 1, 1
- Phenylalanine, tyrosine and tryptophan biosynthesis, Phenazine biosynthesis: 1, 3
- Glycine, serine and threonine metabolism, Valine, leucine and isoleucine biosynthesis: 1, 1
- Glycolysis / Gluconeogenesis, Fructose and mannose metabolism, Inositol phosphate metabolism, Carbon fixation in photosynthetic organisms: 1, 1
- D-Alanine metabolism, Peptidoglycan biosynthesis: 1, 1
- Glycolysis / Gluconeogenesis, Citrate cycle (TCA cycle), Pyruvate metabolism, Butanoate metabolism, Methane metabolism, Carbon fixation pathways in prokaryotes: 1, 2
- Citrate cycle (TCA cycle), Carbon fixation pathways in prokaryotes: 1, 2
- Valine, leucine and isoleucine biosynthesis, Pyruvate metabolism: 1, 1
- Valine, leucine and isoleucine degradation, Valine, leucine and isoleucine biosynthesis, Pantothenate and CoA biosynthesis, Glucosinolate biosynthesis: 1, 1
- Fatty acid biosynthesis, Fatty acid degradation: 1, 2
- Valine, leucine and isoleucine degradation, Butanoate metabolism: 1, 1
- Glycine, serine and threonine metabolism, Glyoxylate and dicarboxylate metabolism: 1, 4
- Glycolysis / Gluconeogenesis, Glycine, serine and threonine metabolism, Methane metabolism: 1, 2
- Pentose phosphate pathway, Pentose and glucuronate interconversions, Carbon fixation in photosynthetic organisms: 1, 1
- Ubiquinone and other terpenoid-quinone biosynthesis, Phenylpropanoid biosynthesis, Biosynthesis of secondary metabolites - unclassified: 1, 1
- Phenylalanine, tyrosine and tryptophan biosynthesis, Novobiocin biosynthesis: 1, 2
- Steroid hormone biosynthesis, Steroid degradation: 1, 1
- Cysteine and methionine metabolism, Arginine and proline metabolism, Glutathione metabolism: 1, 2
- Lysine degradation, Tryptophan metabolism: 1, 3
- Lysine biosynthesis, Lysine degradation: 1, 1
- Benzoate degradation, Butanoate metabolism: 1, 2
- Glyoxylate and dicarboxylate metabolism, Butanoate metabolism: 1, 1
- Retinol metabolism: 1, 1
- Citrate cycle (TCA cycle), Pyruvate metabolism, Butanoate metabolism, Carbon fixation pathways in prokaryotes: 1, 1
- Pyruvate metabolism, Propanoate metabolism: 1, 1
- Phenylalanine, tyrosine and tryptophan biosynthesis, Benzoxazinoid biosynthesis: 1, 2
- C5-Branched dibasic acid metabolism: 1, 2
- Lysine degradation, Benzoate degradation, Tryptophan metabolism: 1, 1
- Arginine and proline metabolism, beta-Alanine metabolism: 1, 1
- Glycine, serine and threonine metabolism, Phenylalanine, tyrosine and tryptophan biosynthesis: 1, 2
- Cysteine and methionine metabolism, Arginine and proline metabolism, beta-Alanine metabolism, Glutathione metabolism: 1, 2
- Pentose and glucuronate interconversions, Mannose type O-glycan biosynthesis: 1, 1
- Fatty acid degradation, Lysine degradation, Benzoate degradation, Tryptophan metabolism, Aminobenzoate degradation, Butanoate metabolism, Carbon fixation pathways in prokaryotes: 1, 3
- beta-Alanine metabolism, Propanoate metabolism, Carbon fixation pathways in prokaryotes: 1, 3
- Valine, leucine and isoleucine biosynthesis, Pantothenate and CoA biosynthesis: 1, 1
- Lipopolysaccharide biosynthesis: 1, 1
- Pentose phosphate pathway, Methane metabolism: 1, 1
- Ethylbenzene degradation: 1, 2
- Styrene degradation: 1, 2
- Thiamine metabolism, Terpenoid backbone biosynthesis: 1, 1
- Polycyclic aromatic hydrocarbon degradation: 1, 1
- Limonene and pinene degradation: 1, 1
- Streptomycin biosynthesis, Polyketide sugar unit biosynthesis, Acarbose and validamycin biosynthesis, Biosynthesis of vancomycin group antibiotics: 1, 1
- Biosynthesis of ansamycins: 1, 1
- Biosynthesis of vancomycin group antibiotics: 1, 1
- Polyketide sugar unit biosynthesis, Biosynthesis of vancomycin group antibiotics: 1, 1
- Fluorobenzoate degradation: 1, 1
- Insect hormone biosynthesis: 1, 1
- Pentose phosphate pathway, Glycine, serine and threonine metabolism, Glycerolipid metabolism, Glyoxylate and dicarboxylate metabolism, Methane metabolism: 1, 1
- Starch and sucrose metabolism, Streptomycin biosynthesis: 1, 3
- Tyrosine metabolism, Phenylalanine, tyrosine and tryptophan biosynthesis: 1, 1
- Glycolysis / Gluconeogenesis, Pentose phosphate pathway: 1, 1
- Caffeine metabolism: 1, 1
- Acarbose and validamycin biosynthesis: 1, 1
- Biosynthesis of enediyne antibiotics: 1, 1
- Tetracycline biosynthesis, Biosynthesis of type II polyketide backbone: 1, 1
- Prodigiosin biosynthesis: 1, 1
- Glutathione metabolism, Carbon fixation pathways in prokaryotes: 1, 1
- Pyrimidine metabolism, One carbon pool by folate: 1, 1
- Fatty acid biosynthesis, Prodigiosin biosynthesis: 1, 3

Biomass reaction Biomass: 35 H2O + 35 ATP + 0.11 Cellwall + 0.51 Protein + 0.04 Cellmembrane + 0.28 RNA + 0.02 DNA + 0.012 Glycogen + 0.028 CofactorPool => 35 ADP + 35 Orthophosphate + 35 H+ + Biomass